One subsystem of Pseudomonas_aeruginosa_T63266_SEED_model (liaochen1988/Source_code_for_Pseudomonas_Metabolomics_Paper), a genome-scale metabolic model of Pseudomonas aeruginosa: 3 reactions and 4 genes.
The model file names no subsystems; reactions are grouped by the subsystem or pathway that their identifiers have in BiGG, VMH, KEGG or MetaCyc, so a group may be only a fragment of its pathway.

- ATP + D-Tagatose 6-phosphate <-> ADP + H+ + D-Tagatose 1,6-biphosphate in the cytosol_0. ATP:D-tagatose-6-phosphate 1-phosphotransferase (EC 2.7.1.11, 2.7.1.144, 2.7.1.56), encoded by unknown gene and fig|287.6635.peg.1449.
- UDP-glucose <-> UDP-galactose in the cytosol_0. UDPglucose 4-epimerase (EC 5.1.3.2), encoded by fig|287.6635.peg.917 or fig|287.6635.peg.1862.
- 2-Dehydro-3-deoxy-D-galactonate 6-phosphate <-> Pyruvate + Glyceraldehyde3-phosphate in the cytosol_0. 2 dehydro 3 deoxy D galactonate 6 phosphate D glyceraldehyde 3 phosphate lyase pyruvate forming (EC 4.1.2.21, 4.1.2.55), encoded by fig|287.6635.peg.624.

Genes: fig|287.6635.peg.1449, fig|287.6635.peg.917, fig|287.6635.peg.1862, fig|287.6635.peg.624

Subsystem: Galactose metabolism